blankName (saracardoso/Metabolic_Models), a genome-scale metabolic model of Homo sapiens: subsystems with one or two reactions

Fatty acid desaturation (odd-chain)
1. MAR02288, EC 1.14.19.1
   H+ + heptadecanoyl-CoA + NADPH + O2 => (10Z)-heptadecenoyl-CoA + 2 H2O + NADP+  (cytosol)
   Genes: SCD or SCD5 Closed in the default model.
2. MAR02289, EC 1.14.19.1
   H+ + heptadecanoyl-CoA + NADPH + O2 => 9-heptadecenoyl-CoA + 2 H2O + NADP+  (cytosol)
   Genes: SCD or SCD5 Closed in the default model.

Lipoic acid metabolism
1. MAR06397, EC 1.8.1.4
   H+ + lipoic acid + NADH <=> dihydrolipoate + NAD+  (cytosol)
   Genes: DLD

Beta oxidation of odd-chain fatty acids (peroxisomal)
1. MAR03056
   10 CoA + 10 H2O + 10 NAD+ + 10 O2 + tricosanoyl-CoA => 10 acetyl-CoA + 10 H+ + 10 H2O2 + 10 NADH + propanoyl-CoA  (peroxisome)
   Evidence: PMID 16756494

Urea cycle
1. Carbon-Dioxide:Ammonia Ligase (ADP-Forming, Carbamate-Phosphorylating), EC 6.3.4.16
   2 ATP + CO2 + H2O + NH4+ => 2 ADP + carbamoyl-phosphate + 3 H+ + Pi  (mitochondria)
   Genes: CPS1
   Evidence: PMID 15897806, 175068, 2893372, 3886433, 4347313, 7248316 Closed in the default model.
2. RE0691C
   4-aminobutanal <=> 1-pyrroline + H2O  (cytosol)
   Evidence: PMID 10047787, 7040832

Vitamin C metabolism
1. RE2898C, EC 1.1.1.188
   monodehydroascorbate => dehydroascorbic acid + H+  (cytosol)
   Evidence: PMID 11160563 Closed in the default model.

Vitamin B2 metabolism
1. FAD Diphosphatase
   FAD + H2O => AMP + 2 H+ + FMN  (extracellular)
   Genes: ENPP1

CoA catabolism
1. Lysosomal Acid Phosphorylase (CoA)
   H2O + CoA => Pi + dephospho-CoA  (extracellular) Closed in the default model.

Hippurate metabolism
1. Benzoyl Coenzyme A Formation
   ATP + CoA + benzoate => AMP + PPi + Benzoyl Coenzyme A  (mitochondria)
   Evidence: PMID 20849615, 23342949
2. Hippurate (Benzoylglycinate) Formation
   glycine + Benzoyl Coenzyme A => CoA + H+ + hippurate  (mitochondria)
   Evidence: PMID 20849615, 23342949